One subsystem of Model Exported from COBRA Toolbox (emilpaulitz/PCM), a genome-scale metabolic model of an organism or community that the file does not name: 3 reactions and 2 genes.

- O2, oxygen + 2 Plastoquinol-9 + 84.8785 prot_G00980 → 2 H2O, water + 2 Plastoquinone-9 in the chloroplast. Alternative NAD(P)H-ubiquinone oxidoreductase C1 (EC 1.10.3.11), encoded by ATKyr_1_4G29720.
- NADH + H+, proton + Plastoquinone-9 + 426.129 prot_G01219 → Plastoquinol-9 + NAD+ in the chloroplast. Alternative NAD(P)H-ubiquinone oxidoreductase C1 (EC 1.6.5.9), encoded by ATKyr_1_5G17450.
- NADPH + H+, proton + Plastoquinone-9 + 426.129 prot_G01219 → NADP+ + Plastoquinol-9 in the chloroplast. Alternative NAD(P)H-ubiquinone oxidoreductase C1 (EC 1.6.5.9), encoded by ATKyr_1_5G17450.

Subsystem: Redox cofactors